Glyoxylate and dicarboxylate metabolism in Rhodococcus equi NBRC 101255
Subsystem of AGORA2 Rhodococcus equi NBRC 101255, a genome-scale metabolic model of Rhodococcus equi NBRC 101255, version 2.01. It holds 11 reactions and 26 genes.

1. Formate Dehydrogenase (FDH), EC 1.2.1.2
   Formate + NAD+ -> CO2 + NADH  (cytosol)
   Genes: (g.208134.CDS.3078 or g.208134.CDS.4083) or (g.208134.CDS.1627 or g.208134.CDS.1722 or g.208134.CDS.1889) or (g.208134.CDS.1492 or g.208134.CDS.1521) or g.208134.CDS.3232

2. Glycoaldehyde:CO2 ligase (GCALDL), EC 4.1.1.40
   CO2 + glycolaldehyde -> H+ + 3-hydroxypyruvate  (cytosol)
   Genes: g.208134.CDS.1912 or g.208134.CDS.3772 or g.208134.CDS.1679

3. glu-L[c]:ferredoxin oxidoreductase (transaminating) (GLFRDO), EC 1.4.7.1
   Oxidized ferredoxin + 2 L-glutamate <-> 2-Oxoglutarate + Reduced ferredoxin + L-glutamine  (cytosol)
   Genes: g.208134.CDS.1479

4. Glyoxylate synthase, reversible (GLXS), EC 2.3.3.9
   CoA + H+ + L-malate <-> Acetyl-CoA + glyoxylate + H2O  (cytosol)
   Genes: g.208134.CDS.2718

5. Glyoxylate Oxidase (GLXO1)
   glyoxylate + H2O + NAD+ -> 2 H+ + NADH + oxalate(2-)  (cytosol)
   Genes: g.208134.CDS.961 or g.208134.CDS.1501 or g.208134.CDS.4406 or g.208134.CDS.3468 or g.208134.CDS.2763 or g.208134.CDS.806 or g.208134.CDS.3225 or g.208134.CDS.3374 or g.208134.CDS.883

6. Phosphoglycolate Phosphatase (PGLYCP), EC 3.1.3.18
   2-phosphonatoglycolate(3-) + H2O -> glycolate + phosphate  (cytosol)
   Genes: g.208134.CDS.2645

7. Glycolate oxidase (GLYCTO1), EC 1.1.3.15
   glycolate + O2 -> glyoxylate + Hydrogen peroxide  (cytosol)
   Genes: unknown gene and (g.208134.CDS.4704 or g.208134.CDS.595)

8. Glycolate oxidase (GLYCTO2), EC 1.1.3.15
   glycolate + Ubiquinone-8 -> glyoxylate + Ubiquinol-8  (cytosol)
   Genes: unknown genes and (g.208134.CDS.595 or g.208134.CDS.4704)

9. Glycolate oxidase (GLYCTO3), EC 1.1.3.15
   glycolate + Menaquinone 8 -> glyoxylate + Menaquinol 8  (cytosol)
   Genes: unknown genes and (g.208134.CDS.4704 or g.208134.CDS.595)

10. Glycolate oxidase (GLYCTO4), EC 1.1.3.15
   2-Demethylmenaquinone 8 + glycolate -> 2-Demethylmenaquinol 8 + glyoxylate  (cytosol)
   Genes: (g.208134.CDS.4704 or g.208134.CDS.595) and unknown genes

11. (R,R)-tartrate carboxy-lyase (D-glycerate-forming) (TARCGLYL), EC 4.1.1.73
   H+ + L-tartrate <-> CO2 + D-glycerate  (cytosol)
   Genes: g.208134.CDS.366